(R)-cysteate degradation in an organism or community that the file does not name
Subsystem of 376_genome (pavan-kumar-s/community_modelling), a genome-scale metabolic model of an organism or community that the file does not name. It holds 7 reactions and 2 genes.

1. L-Aspartate:2-oxoglutarate aminotransferase, EC 2.6.1.1
   2-Oxoglutarate + L-Aspartate <=> L-Glutamate + Oxaloacetate  (cytosol)
   Genes: NODE_1_1491971_1493128

2. L-Phenylalanine:2-oxoglutarate aminotransferase, EC 2.6.1.1, 2.6.1.57, 2.6.1.27
   2-Oxoglutarate + L-Phenylalanine <=> L-Glutamate + Phenylpyruvate  (cytosol)
   Genes: NODE_1_1491971_1493128 or NODE_10_140831_141982

3. L-Tyrosine:2-oxoglutarate aminotransferase, EC 2.6.1.1
   2-Oxoglutarate + L-Tyrosine <=> L-Glutamate + p-hydroxyphenylpyruvate  (cytosol)
   Genes: NODE_1_1491971_1493128 or NODE_10_140831_141982

4. L-Cysteine:2-oxoglutarate aminotransferase, EC 2.6.1.1
   2-Oxoglutarate + L-Cysteine <=> L-Glutamate + Mercaptopyruvate  (cytosol)
   Genes: NODE_1_1491971_1493128

5. L-Cysteate:2-oxoglutarate aminotransferase, EC 2.6.1.1
   2-Oxoglutarate + L-Cysteate <=> L-Glutamate + 3-Sulfopyruvate  (cytosol)
   Genes: NODE_1_1491971_1493128

6. 3-Sulfino-L-alanine:2-oxoglutarate aminotransferase, EC 2.6.1.1
   2-Oxoglutarate + 3-Sulfinoalanine <=> L-Glutamate + 3-Sulfinopyruvate  (cytosol)
   Genes: NODE_1_1491971_1493128

7. L-erythro-4-Hydroxyglutamate:2-oxoglutarate aminotransferase, EC 2.6.1.1
   2-Oxoglutarate + (2S,4R)-2-amino-4-hydroxypentanedioate <=> L-Glutamate + (2R)-2-hydroxy-4-oxopentanedioate  (cytosol)
   Genes: NODE_1_1491971_1493128

Genes: NODE_1_1491971_1493128, NODE_10_140831_141982